AGORA2 Helicobacter pylori Hp H 11: Glutathione metabolism
Organism: Helicobacter pylori Hp H 11
8 reactions and 5 genes.
Reactions are grouped by the subsystem they have in other AGORA2 strains.

1. (5-Glutamyl)-peptide:amino-acid 5-glutamyltransferase (5GLUP5T1), EC 2.3.2.2
   L-3-Cyanoalanine + L-glutamate + proton <-> gamma-Glutamyl-beta-cyanoalanine + Water  (cytoplasm)
   Genes: AYS41_RS06450

2. (5-Glutamyl)-peptide:amino-acid 5-glutamyltransferase (5GLUP5T2), EC 2.3.2.2
   L-3-Cyanoalanine + L-glutamate + 2 proton -> gamma-Glutamyl-3-aminopropiononitrile + Carbon dioxide + Water  (cytoplasm)
   Genes: AYS41_RS06450

3. Alanyl Aminopeptidase (Cys-Gly) (AMPTASECG), EC 3.4.11.1, 3.4.11.2, 3.4.11.23, 3.4.13.-, 3.4.13.18
   L-cysteinylglycine + Water -> L-cysteine + Glycine  (cytoplasm)
   Genes: AYS41_RS07435 or AYS41_RS03665

4. Gamma-Glutamylcysteine Synthetase (GLUCYS), EC 6.3.2.2
   ATP + L-cysteine + L-glutamate -> ADP + gamma-L-Glutamyl-L-cysteine + proton + hydrogenphosphate  (cytoplasm)

5. Glutathione Synthetase (GTHS), EC 6.3.2.3
   ATP + gamma-L-Glutamyl-L-cysteine + Glycine -> ADP + Reduced glutathione + proton + hydrogenphosphate  (cytoplasm)

6. Glutathione:poly(4-glutamyl-cysteinyl)glycine 4-glutamylcysteinyltransferase (PGCGGCT)
   (gamma-Glutamylcysteine)n-glycine + Reduced glutathione <-> [Glu(-Cys)]n+1-Gly + Glycine  (cytoplasm)
   Genes: WP_001254559.1

7. Gamma-glutamyltransferase (GGTA), EC 2.3.2.2
   L-cysteinylglycine + L-glutamate -> Reduced glutathione + Water  (cytoplasm)
   Genes: AYS41_RS06450

8. trypanothione:hydroperoxide oxidoreductase (TPTHOR)
   N1,N8-Bis(glutathionyl)spermidine + Hydroperoxide <-> Water + ROH + Trypanothione disulfide  (cytoplasm)
   Genes: WP_000412904.1